M_barkeri_iMG746 (ankueken/SCC): Methanogenesis
Organism: an organism or community that the file does not name
92 reactions and 126 genes.

1. acetate kinase_k1, EC 2.7.2.1, 2.7.2.15
   Acetate [cytosol] + ATP [cytosol] + Enzyme_GPR_362 → Enzyme_GPR_362_complex
   Genes: Mbar_A1820

2. acetate kinase_k1, EC 2.7.2.1, 2.7.2.15
   Enzyme_GPR_362_complex → Acetate [cytosol] + ATP [cytosol] + Enzyme_GPR_362
   Genes: Mbar_A1820

3. acetate kinase_k2, EC 2.7.2.1, 2.7.2.15
   Acetyl-phosphate [cytosol] + ADP [cytosol] + Enzyme_GPR_362 → Enzyme_GPR_362_complex
   Genes: Mbar_A1820

4. acetate kinase_k2, EC 2.7.2.1, 2.7.2.15
   Enzyme_GPR_362_complex → Acetyl-phosphate [cytosol] + ADP [cytosol] + Enzyme_GPR_362
   Genes: Mbar_A1820

5. phosphotransacetylase_k2, EC 2.3.1.8
   Acetyl-phosphate [cytosol] + Coenzyme-A [cytosol] + Enzyme_GPR_363 → Enzyme_GPR_363_complex
   Genes: Mbar_A1821

6. phosphotransacetylase_k1, EC 2.3.1.8
   Enzyme_GPR_363_complex → Acetyl-CoA [cytosol] + Phosphate [cytosol] + Enzyme_GPR_363
   Genes: Mbar_A1821

7. phosphotransacetylase_k1, EC 2.3.1.8
   Acetyl-CoA [cytosol] + Phosphate [cytosol] + Enzyme_GPR_363 → Enzyme_GPR_363_complex
   Genes: Mbar_A1821

8. phosphotransacetylase_k2, EC 2.3.1.8
   Enzyme_GPR_363_complex → Acetyl-phosphate [cytosol] + Coenzyme-A [cytosol] + Enzyme_GPR_363
   Genes: Mbar_A1821

9. carbon monoxide dehydrogenase acetyl CoA synthase_k2
   CO2 [cytosol] + Coenzyme-A [cytosol] + 2 ferredoxin-reduced-24Fe-4S [cytosol] + 2 H [cytosol] + N5-methyl-tetrahydrosarcinapterin [cytosol] + Enzyme_GPR_4 → Enzyme_GPR_4_complex
   Genes: (Mbar_A0204 or Mbar_A0434) and (Mbar_A0203 or Mbar_A0433) and (Mbar_A0202 or Mbar_A0432) and (Mbar_A0200 or Mbar_A0430) and (Mbar_A0199 or Mbar_A0429) and (Mbar_A3525 or Mbar_A3717) and Mbar_A3526

10. carbon monoxide dehydrogenase acetyl CoA synthase 2_k1
   Enzyme_GPR_4_complex → Carbon-monoxide [cytosol] + 2 ferredoxin-oxidized-24Fe-4S [cytosol] + H2O [cytosol] + Enzyme_GPR_4
   Genes: (Mbar_A0204 or Mbar_A0434) and (Mbar_A0203 or Mbar_A0433) and (Mbar_A0202 or Mbar_A0432) and (Mbar_A0200 or Mbar_A0430) and (Mbar_A0199 or Mbar_A0429) and (Mbar_A3525 or Mbar_A3717) and Mbar_A3526

11. carbon monoxide dehydrogenase acetyl CoA synthase 2_k1
   Carbon-monoxide [cytosol] + 2 ferredoxin-oxidized-24Fe-4S [cytosol] + H2O [cytosol] + Enzyme_GPR_4 → Enzyme_GPR_4_complex
   Genes: (Mbar_A0204 or Mbar_A0434) and (Mbar_A0203 or Mbar_A0433) and (Mbar_A0202 or Mbar_A0432) and (Mbar_A0200 or Mbar_A0430) and (Mbar_A0199 or Mbar_A0429) and (Mbar_A3525 or Mbar_A3717) and Mbar_A3526

12. carbon monoxide dehydrogenase acetyl CoA synthase 2_k2
   Enzyme_GPR_4_complex → CO2 [cytosol] + 2 ferredoxin-reduced-24Fe-4S [cytosol] + 2 H [cytosol] + Enzyme_GPR_4
   Genes: (Mbar_A0204 or Mbar_A0434) and (Mbar_A0203 or Mbar_A0433) and (Mbar_A0202 or Mbar_A0432) and (Mbar_A0200 or Mbar_A0430) and (Mbar_A0199 or Mbar_A0429) and (Mbar_A3525 or Mbar_A3717) and Mbar_A3526

13. carbon monoxide dehydrogenase acetyl CoA synthase_k1
   Acetyl-CoA [cytosol] + 2 ferredoxin-oxidized-24Fe-4S [cytosol] + H2O [cytosol] + tetrahydrosarcinapterin [cytosol] + Enzyme_GPR_4 → Enzyme_GPR_4_complex
   Genes: (Mbar_A0204 or Mbar_A0434) and (Mbar_A0203 or Mbar_A0433) and (Mbar_A0202 or Mbar_A0432) and (Mbar_A0200 or Mbar_A0430) and (Mbar_A0199 or Mbar_A0429) and (Mbar_A3525 or Mbar_A3717) and Mbar_A3526

14. carbon monoxide dehydrogenase acetyl CoA synthase_k1
   Enzyme_GPR_4_complex → Acetyl-CoA [cytosol] + 2 ferredoxin-oxidized-24Fe-4S [cytosol] + H2O [cytosol] + tetrahydrosarcinapterin [cytosol] + Enzyme_GPR_4
   Genes: (Mbar_A0204 or Mbar_A0434) and (Mbar_A0203 or Mbar_A0433) and (Mbar_A0202 or Mbar_A0432) and (Mbar_A0200 or Mbar_A0430) and (Mbar_A0199 or Mbar_A0429) and (Mbar_A3525 or Mbar_A3717) and Mbar_A3526

15. Ech Hydrogenase_k2
   2 ferredoxin-oxidized-24Fe-4S [cytosol] + H2 [cytosol] + 2 H [extracellular space] + Enzyme_GPR_194 → Enzyme_GPR_194_complex
   Genes: Mbar_A0152 and Mbar_A0151 and (Mbar_A0150 or Mbar_A2455) and Mbar_A0149 and Mbar_A0148 and Mbar_A0147

16. Ech Hydrogenase_k1
   Enzyme_GPR_194_complex → 2 ferredoxin-reduced-24Fe-4S [cytosol] + 4 H [cytosol] + Enzyme_GPR_194
   Genes: Mbar_A0152 and Mbar_A0151 and (Mbar_A0150 or Mbar_A2455) and Mbar_A0149 and Mbar_A0148 and Mbar_A0147

17. Ech Hydrogenase_k1
   2 ferredoxin-reduced-24Fe-4S [cytosol] + 4 H [cytosol] + Enzyme_GPR_194 → Enzyme_GPR_194_complex
   Genes: Mbar_A0152 and Mbar_A0151 and (Mbar_A0150 or Mbar_A2455) and Mbar_A0149 and Mbar_A0148 and Mbar_A0147

18. Ech Hydrogenase_k2
   Enzyme_GPR_194_complex → 2 ferredoxin-oxidized-24Fe-4S [cytosol] + H2 [cytosol] + 2 H [extracellular space] + Enzyme_GPR_194
   Genes: Mbar_A0152 and Mbar_A0151 and (Mbar_A0150 or Mbar_A2455) and Mbar_A0149 and Mbar_A0148 and Mbar_A0147

19. formylmethanofuran dehydrogenase b_k2
   2 ferredoxin-oxidized-24Fe-4S [cytosol] + formylmethanofuran-b [cytosol] + H2O [cytosol] + Enzyme_GPR_312 → Enzyme_GPR_312_complex
   Genes: Mbar_A1287 and Mbar_A1288 and Mbar_A1289 and Mbar_A1290 and Mbar_A1291 and Mbar_A1292 and Mbar_A2923 and (Mbar_A2922 or Mbar_A1763 or Mbar_A1560) and Mbar_A1762 and Mbar_A2588 and Mbar_A2921 and Mbar_A0795

20. formylmethanofuran dehydrogenase b_k1
   Enzyme_GPR_312_complex → CO2 [cytosol] + 2 ferredoxin-reduced-24Fe-4S [cytosol] + H [cytosol] + methanofuran-b [cytosol] + Enzyme_GPR_312
   Genes: Mbar_A1287 and Mbar_A1288 and Mbar_A1289 and Mbar_A1290 and Mbar_A1291 and Mbar_A1292 and Mbar_A2923 and (Mbar_A2922 or Mbar_A1763 or Mbar_A1560) and Mbar_A1762 and Mbar_A2588 and Mbar_A2921 and Mbar_A0795

21. formylmethanofuran dehydrogenase b_k1
   CO2 [cytosol] + 2 ferredoxin-reduced-24Fe-4S [cytosol] + H [cytosol] + methanofuran-b [cytosol] + Enzyme_GPR_312 → Enzyme_GPR_312_complex
   Genes: Mbar_A1287 and Mbar_A1288 and Mbar_A1289 and Mbar_A1290 and Mbar_A1291 and Mbar_A1292 and Mbar_A2923 and (Mbar_A2922 or Mbar_A1763 or Mbar_A1560) and Mbar_A1762 and Mbar_A2588 and Mbar_A2921 and Mbar_A0795

22. formylmethanofuran dehydrogenase b_k2
   Enzyme_GPR_312_complex → 2 ferredoxin-oxidized-24Fe-4S [cytosol] + formylmethanofuran-b [cytosol] + H2O [cytosol] + Enzyme_GPR_312
   Genes: Mbar_A1287 and Mbar_A1288 and Mbar_A1289 and Mbar_A1290 and Mbar_A1291 and Mbar_A1292 and Mbar_A2923 and (Mbar_A2922 or Mbar_A1763 or Mbar_A1560) and Mbar_A1762 and Mbar_A2588 and Mbar_A2921 and Mbar_A0795

23. formylmethanofuranH4SPT N formyltransferase b_k1
   formylmethanofuran-b [cytosol] + tetrahydrosarcinapterin [cytosol] + H [cytosol] + Enzyme_GPR_290 → Enzyme_GPR_290_complex
   Genes: Mbar_A0980

24. formylmethanofuranH4SPT N formyltransferase b_k1
   Enzyme_GPR_290_complex → formylmethanofuran-b [cytosol] + tetrahydrosarcinapterin [cytosol] + H [cytosol] + Enzyme_GPR_290
   Genes: Mbar_A0980

25. formylmethanofuranH4SPT N formyltransferase b_k2
   formyltetrahydrosarcinapterin [cytosol] + methanofuran-b [cytosol] + Enzyme_GPR_290 → Enzyme_GPR_290_complex
   Genes: Mbar_A0980

26. formylmethanofuranH4SPT N formyltransferase b_k2
   Enzyme_GPR_290_complex → formyltetrahydrosarcinapterin [cytosol] + methanofuran-b [cytosol] + Enzyme_GPR_290
   Genes: Mbar_A0980

27. Methenyl H4SPt cyclohydrolase_k1
   formyltetrahydrosarcinapterin [cytosol] + H [cytosol] + Enzyme_GPR_397 → Enzyme_GPR_397_complex
   Genes: Mbar_A2233

28. Methenyl H4SPt cyclohydrolase_k1
   Enzyme_GPR_397_complex → formyltetrahydrosarcinapterin [cytosol] + H [cytosol] + Enzyme_GPR_397
   Genes: Mbar_A2233

29. Methenyl H4SPt cyclohydrolase_k2
   H2O [cytosol] + methenyl-tetrahydrosarcinapterin [cytosol] + Enzyme_GPR_397 → Enzyme_GPR_397_complex
   Genes: Mbar_A2233

30. Methenyl H4SPt cyclohydrolase_k2
   Enzyme_GPR_397_complex → H2O [cytosol] + methenyl-tetrahydrosarcinapterin [cytosol] + Enzyme_GPR_397
   Genes: Mbar_A2233

31. coenzyme F420 dependent N 5 N 10 methenyltetrahydrosarcinapterin dehydrogenase_k1
   coenzyme-ferredoxin-420-2-reduced [cytosol] + methenyl-tetrahydrosarcinapterin [cytosol] + Enzyme_GPR_299 → Enzyme_GPR_299_complex
   Genes: Mbar_A1095

32. coenzyme F420 dependent N 5 N 10 methenyltetrahydrosarcinapterin dehydrogenase_k1
   Enzyme_GPR_299_complex → coenzyme-ferredoxin-420-2-reduced [cytosol] + methenyl-tetrahydrosarcinapterin [cytosol] + Enzyme_GPR_299
   Genes: Mbar_A1095

33. coenzyme F420 dependent N 5 N 10 methenyltetrahydrosarcinapterin dehydrogenase_k2
   coenzyme-ferredoxin-420-2-oxidized [cytosol] + 2 H [cytosol] + N5-N10-methylene-5-6-7-8-tetrahydrosarcinapterin [cytosol] + Enzyme_GPR_299 → Enzyme_GPR_299_complex
   Genes: Mbar_A1095

34. coenzyme F420 dependent N 5 N 10 methenyltetrahydrosarcinapterin dehydrogenase_k2
   Enzyme_GPR_299_complex → coenzyme-ferredoxin-420-2-oxidized [cytosol] + 2 H [cytosol] + N5-N10-methylene-5-6-7-8-tetrahydrosarcinapterin [cytosol] + Enzyme_GPR_299
   Genes: Mbar_A1095

35. coenzyme F420 dependent N 5 N 10 methenyltetrahydrosarcinapterin reductase_k2
   coenzyme-ferredoxin-420-2-oxidized [cytosol] + H [cytosol] + N5-methyl-tetrahydrosarcinapterin [cytosol] + Enzyme_GPR_205 → Enzyme_GPR_205_complex
   Genes: Mbar_A0254

36. coenzyme F420 dependent N 5 N 10 methenyltetrahydrosarcinapterin reductase_k1
   Enzyme_GPR_205_complex → coenzyme-ferredoxin-420-2-reduced [cytosol] + N5-N10-methylene-5-6-7-8-tetrahydrosarcinapterin [cytosol] + Enzyme_GPR_205
   Genes: Mbar_A0254

37. coenzyme F420 dependent N 5 N 10 methenyltetrahydrosarcinapterin reductase_k1
   coenzyme-ferredoxin-420-2-reduced [cytosol] + N5-N10-methylene-5-6-7-8-tetrahydrosarcinapterin [cytosol] + Enzyme_GPR_205 → Enzyme_GPR_205_complex
   Genes: Mbar_A0254

38. coenzyme F420 dependent N 5 N 10 methenyltetrahydrosarcinapterin reductase_k2
   Enzyme_GPR_205_complex → coenzyme-ferredoxin-420-2-oxidized [cytosol] + H [cytosol] + N5-methyl-tetrahydrosarcinapterin [cytosol] + Enzyme_GPR_205
   Genes: Mbar_A0254

39. F420 Reducing Hydrogenase_k2
   coenzyme-ferredoxin-420-2-oxidized [cytosol] + H2 [cytosol] + H [cytosol] + Enzyme_GPR_222 → Enzyme_GPR_222_complex
   Genes: Mbar_A0452 and Mbar_A0449 and Mbar_A0451 and Mbar_A0450

40. F420 Reducing Hydrogenase_k1
   Enzyme_GPR_222_complex → coenzyme-ferredoxin-420-2-reduced [cytosol] + Enzyme_GPR_222
   Genes: Mbar_A0452 and Mbar_A0449 and Mbar_A0451 and Mbar_A0450

41. F420 Reducing Hydrogenase_k1
   coenzyme-ferredoxin-420-2-reduced [cytosol] + Enzyme_GPR_222 → Enzyme_GPR_222_complex
   Genes: Mbar_A0452 and Mbar_A0449 and Mbar_A0451 and Mbar_A0450

42. F420 Reducing Hydrogenase_k2
   Enzyme_GPR_222_complex → coenzyme-ferredoxin-420-2-oxidized [cytosol] + H2 [cytosol] + H [cytosol] + Enzyme_GPR_222
   Genes: Mbar_A0452 and Mbar_A0449 and Mbar_A0451 and Mbar_A0450

43. Cytosolic Heterodisulphide reductase_k1
   coenzyme-ferredoxin-420-2-oxidized [cytosol] + 4 ferredoxin-reduced-24Fe-4S [cytosol] + 5 H [cytosol] + heterodisulfide [cytosol] + Enzyme_GPR_20 → Enzyme_GPR_20_complex
   Genes: (Mbar_A1952 or Mbar_A2589) and (Mbar_A1954 or Mbar_A0639) and (Mbar_A1953 or Mbar_A0640) and Mbar_A2588

44. Cytosolic Heterodisulphide reductase_k1
   Enzyme_GPR_20_complex → coenzyme-ferredoxin-420-2-oxidized [cytosol] + 4 ferredoxin-reduced-24Fe-4S [cytosol] + 5 H [cytosol] + heterodisulfide [cytosol] + Enzyme_GPR_20
   Genes: (Mbar_A1952 or Mbar_A2589) and (Mbar_A1954 or Mbar_A0639) and (Mbar_A1953 or Mbar_A0640) and Mbar_A2588

45. Heterodisulphide reductase_k1
   2 H [cytosol] + heterodisulfide [cytosol] + methanophenazine-reduced [cytosol] + Enzyme_GPR_348 → Enzyme_GPR_348_complex
   Genes: Mbar_A1599 and Mbar_A1598

46. Heterodisulphide reductase_k1
   Enzyme_GPR_348_complex → 2 H [cytosol] + heterodisulfide [cytosol] + methanophenazine-reduced [cytosol] + Enzyme_GPR_348
   Genes: Mbar_A1599 and Mbar_A1598

47. F420 nonreducing Hydrogenase_k2
   2 H [extracellular space] + methanophenazine-reduced [cytosol] + Enzyme_GPR_19 → Enzyme_GPR_19_complex
   Genes: (Mbar_A1839 or Mbar_A1845) and (Mbar_A1841 or Mbar_A1847) and (Mbar_A1840 or Mbar_A1846)

48. F420 nonreducing Hydrogenase_k1
   Enzyme_GPR_19_complex → H2 [extracellular space] + 2 H [cytosol] + methanophenazine-oxidized [cytosol] + Enzyme_GPR_19
   Genes: (Mbar_A1839 or Mbar_A1845) and (Mbar_A1841 or Mbar_A1847) and (Mbar_A1840 or Mbar_A1846)

49. F420 nonreducing Hydrogenase_k1
   H2 [extracellular space] + 2 H [cytosol] + methanophenazine-oxidized [cytosol] + Enzyme_GPR_19 → Enzyme_GPR_19_complex
   Genes: (Mbar_A1839 or Mbar_A1845) and (Mbar_A1841 or Mbar_A1847) and (Mbar_A1840 or Mbar_A1846)

50. F420 nonreducing Hydrogenase_k2
   Enzyme_GPR_19_complex → 2 H [extracellular space] + methanophenazine-reduced [cytosol] + Enzyme_GPR_19
   Genes: (Mbar_A1839 or Mbar_A1845) and (Mbar_A1841 or Mbar_A1847) and (Mbar_A1840 or Mbar_A1846)

51. F420 Deydrogenase_k1
   coenzyme-ferredoxin-420-2-reduced [cytosol] + H [cytosol] + methanophenazine-oxidized [cytosol] + Enzyme_GPR_451 → Enzyme_GPR_451_complex
   Genes: Mbar_A3412 and Mbar_A3411 and Mbar_A3410 and Mbar_A3409 and Mbar_A0255 and Mbar_A3408 and Mbar_A3407 and (Mbar_A3406 and Mbar_A3405) and Mbar_A3404 and Mbar_A3403 and Mbar_A3402 and Mbar_A3401 and Mbar_A3400

52. F420 Deydrogenase_k1
   Enzyme_GPR_451_complex → coenzyme-ferredoxin-420-2-reduced [cytosol] + H [cytosol] + methanophenazine-oxidized [cytosol] + Enzyme_GPR_451
   Genes: Mbar_A3412 and Mbar_A3411 and Mbar_A3410 and Mbar_A3409 and Mbar_A0255 and Mbar_A3408 and Mbar_A3407 and (Mbar_A3406 and Mbar_A3405) and Mbar_A3404 and Mbar_A3403 and Mbar_A3402 and Mbar_A3401 and Mbar_A3400

53. F420 Deydrogenase_k2
   Enzyme_GPR_451_complex → coenzyme-ferredoxin-420-2-oxidized [cytosol] + 2 H [extracellular space] + methanophenazine-reduced [cytosol] + Enzyme_GPR_451
   Genes: Mbar_A3412 and Mbar_A3411 and Mbar_A3410 and Mbar_A3409 and Mbar_A0255 and Mbar_A3408 and Mbar_A3407 and (Mbar_A3406 and Mbar_A3405) and Mbar_A3404 and Mbar_A3403 and Mbar_A3402 and Mbar_A3401 and Mbar_A3400

54. Heterodisulphide reductase_k2
   Enzyme_GPR_348_complex → coenzyme-b [cytosol] + coenzyme-m [cytosol] + 2 H [extracellular space] + methanophenazine-oxidized [cytosol] + Enzyme_GPR_348
   Genes: Mbar_A1599 and Mbar_A1598

55. Methyl coenzyme M reductase_k1
   coenzyme-b [cytosol] + methylcoenzyme-m [cytosol] + Enzyme_GPR_276 → Enzyme_GPR_276_complex
   Genes: Mbar_A0893 and Mbar_A0894 and Mbar_A0895 and Mbar_A0896 and Mbar_A0897

56. Methyl coenzyme M reductase_k1
   Enzyme_GPR_276_complex → coenzyme-b [cytosol] + methylcoenzyme-m [cytosol] + Enzyme_GPR_276
   Genes: Mbar_A0893 and Mbar_A0894 and Mbar_A0895 and Mbar_A0896 and Mbar_A0897

57. Methylthiol: coenzyme M methyltransferase_k1
   coenzyme-b [cytosol] + coenzyme-m [cytosol] + Dimethyl-sulfide [cytosol] + Enzyme_GPR_467 → Enzyme_GPR_467_complex
   Genes: Mbar_A3585 and Mbar_A3584

58. Methylthiol: coenzyme M methyltransferase_k1
   Enzyme_GPR_467_complex → coenzyme-b [cytosol] + coenzyme-m [cytosol] + Dimethyl-sulfide [cytosol] + Enzyme_GPR_467
   Genes: Mbar_A3585 and Mbar_A3584

59. Co-methyl-Co-5-hydroxybenzimidazolylcob(I)amide: coenzyme M methyltransferase_k1
   coenzyme-m [cytosol] + Co-Methyl-Co-5-hydroxybenzimidazolylcobamide [cytosol] + Enzyme_GPR_15 → Enzyme_GPR_15_complex
   Genes: (Mbar_A1054 or Mbar_A3639) or (Mbar_A0841 or Mbar_A1688) or (Mbar_A1258 or Mbar_A0410 or Mbar_A1713 or Mbar_A2073) or Mbar_A3585

60. Co-methyl-Co-5-hydroxybenzimidazolylcob(I)amide: coenzyme M methyltransferase_k1
   Enzyme_GPR_15_complex → coenzyme-m [cytosol] + Co-Methyl-Co-5-hydroxybenzimidazolylcobamide [cytosol] + Enzyme_GPR_15
   Genes: (Mbar_A1054 or Mbar_A3639) or (Mbar_A0841 or Mbar_A1688) or (Mbar_A1258 or Mbar_A0410 or Mbar_A1713 or Mbar_A2073) or Mbar_A3585

61. Methyl-H4SPT: coenzyme M methyltransferase_k2
   tetrahydrosarcinapterin [cytosol] + 2 Sodium [extracellular space] + Co-Methyl-Co-5-hydroxybenzimidazolylcobamide [cytosol] + Enzyme_GPR_17 → Enzyme_GPR_17_complex
   Genes: (Mbar_A1258 or Mbar_A0410 or Mbar_A1713 or Mbar_A2073) and Mbar_A1259 and Mbar_A1260 and Mbar_A1261 and Mbar_A1262 and Mbar_A1257 and Mbar_A1256 and (Mbar_A1255 or Mbar_A2072)

62. Methyl-H4SPT: coenzyme M methyltransferase_k1
   Enzyme_GPR_17_complex → H [cytosol] + N5-methyl-tetrahydrosarcinapterin [cytosol] + 2 Sodium [cytosol] + 5-Hydroxybenzimidazolylcob(I)amide reduced coblat [cytosol] + Enzyme_GPR_17
   Genes: (Mbar_A1258 or Mbar_A0410 or Mbar_A1713 or Mbar_A2073) and Mbar_A1259 and Mbar_A1260 and Mbar_A1261 and Mbar_A1262 and Mbar_A1257 and Mbar_A1256 and (Mbar_A1255 or Mbar_A2072)

63. Trimethylamine methyltransferase_k1, EC 2.1.1.247, 2.1.1.250
   H [cytosol] + trimethylamine [cytosol] + 5-Hydroxybenzimidazolylcob(I)amide reduced coblat [cytosol] + Enzyme_GPR_1 → Enzyme_GPR_1_complex
   Genes: ((Mbar_A1054 or Mbar_A3639) and Mbar_A1502 and Mbar_A1503) or ((Mbar_A0841 or Mbar_A1688) and Mbar_A1502 and Mbar_A1503)

64. Trimethylamine methyltransferase_k1, EC 2.1.1.247, 2.1.1.250
   Enzyme_GPR_1_complex → H [cytosol] + trimethylamine [cytosol] + 5-Hydroxybenzimidazolylcob(I)amide reduced coblat [cytosol] + Enzyme_GPR_1
   Genes: ((Mbar_A1054 or Mbar_A3639) and Mbar_A1502 and Mbar_A1503) or ((Mbar_A0841 or Mbar_A1688) and Mbar_A1502 and Mbar_A1503)

65. Dimethylamine methyltransferase_k1, EC 2.1.1.247, 2.1.1.249
   dimethylamine [cytosol] + H [cytosol] + 5-Hydroxybenzimidazolylcob(I)amide reduced coblat [cytosol] + Enzyme_GPR_14 → Enzyme_GPR_14_complex
   Genes: (Mbar_A0841 or Mbar_A1688) and (Mbar_A1506 or Mbar_A3605) and (Mbar_A1501 or Mbar_A3604)

66. Dimethylamine methyltransferase_k1, EC 2.1.1.247, 2.1.1.249
   Enzyme_GPR_14_complex → dimethylamine [cytosol] + H [cytosol] + 5-Hydroxybenzimidazolylcob(I)amide reduced coblat [cytosol] + Enzyme_GPR_14
   Genes: (Mbar_A0841 or Mbar_A1688) and (Mbar_A1506 or Mbar_A3605) and (Mbar_A1501 or Mbar_A3604)

67. Monomethylamine methyltransferase_k1, EC 2.1.1.247, 2.1.1.248
   H [cytosol] + monomethylamine [cytosol] + 5-Hydroxybenzimidazolylcob(I)amide reduced coblat [cytosol] + Enzyme_GPR_13 → Enzyme_GPR_13_complex
   Genes: (Mbar_A0841 or Mbar_A1688) and (Mbar_A0843 or Mbar_A0846 or Mbar_A3633) and (Mbar_A0842 or Mbar_A0845 or Mbar_A3634)

68. Monomethylamine methyltransferase_k1, EC 2.1.1.247, 2.1.1.248
   Enzyme_GPR_13_complex → H [cytosol] + monomethylamine [cytosol] + 5-Hydroxybenzimidazolylcob(I)amide reduced coblat [cytosol] + Enzyme_GPR_13
   Genes: (Mbar_A0841 or Mbar_A1688) and (Mbar_A0843 or Mbar_A0846 or Mbar_A3633) and (Mbar_A0842 or Mbar_A0845 or Mbar_A3634)

69. Methyl-H4SPT: coenzyme M methyltransferase_k1
   H [cytosol] + N5-methyl-tetrahydrosarcinapterin [cytosol] + 2 Sodium [cytosol] + 5-Hydroxybenzimidazolylcob(I)amide reduced coblat [cytosol] + Enzyme_GPR_17 → Enzyme_GPR_17_complex
   Genes: (Mbar_A1258 or Mbar_A0410 or Mbar_A1713 or Mbar_A2073) and Mbar_A1259 and Mbar_A1260 and Mbar_A1261 and Mbar_A1262 and Mbar_A1257 and Mbar_A1256 and (Mbar_A1255 or Mbar_A2072)

70. Methyl-H4SPT: coenzyme M methyltransferase_k2
   Enzyme_GPR_17_complex → tetrahydrosarcinapterin [cytosol] + 2 Sodium [extracellular space] + Co-Methyl-Co-5-hydroxybenzimidazolylcobamide [cytosol] + Enzyme_GPR_17
   Genes: (Mbar_A1258 or Mbar_A0410 or Mbar_A1713 or Mbar_A2073) and Mbar_A1259 and Mbar_A1260 and Mbar_A1261 and Mbar_A1262 and Mbar_A1257 and Mbar_A1256 and (Mbar_A1255 or Mbar_A2072)

71. N5,N10-methylene-5,6,7,8-tetrahydromethanopterin synthesis (formaldehyde)_k1
   Formaldehyde [cytosol] + tetrahydrosarcinapterin [cytosol] + Enzyme_GPR_383 → Enzyme_GPR_383_complex
   Genes: Mbar_A2060

72. N5,N10-methylene-5,6,7,8-tetrahydromethanopterin synthesis (formaldehyde)_k1
   Enzyme_GPR_383_complex → Formaldehyde [cytosol] + tetrahydrosarcinapterin [cytosol] + Enzyme_GPR_383
   Genes: Mbar_A2060

73. alcohol dehydrogenase (methanol)_k2
   Formaldehyde [cytosol] + H [cytosol] + Nicotinamide-adenine-dinucleotide-phosphate-reduced [cytosol] + Enzyme_GPR_257 → Enzyme_GPR_257_complex
   Genes: Mbar_A0771

74. alcohol dehydrogenase (methanol)_k1
   Enzyme_GPR_257_complex → Methanol [cytosol] + Nicotinamide-adenine-dinucleotide-phosphate [cytosol] + Enzyme_GPR_257
   Genes: Mbar_A0771

75. alcohol dehydrogenase (methanol)_k1
   Methanol [cytosol] + Nicotinamide-adenine-dinucleotide-phosphate [cytosol] + Enzyme_GPR_257 → Enzyme_GPR_257_complex
   Genes: Mbar_A0771

76. alcohol dehydrogenase (methanol)_k2
   Enzyme_GPR_257_complex → Formaldehyde [cytosol] + H [cytosol] + Nicotinamide-adenine-dinucleotide-phosphate-reduced [cytosol] + Enzyme_GPR_257
   Genes: Mbar_A0771

77. methanol:5-hydroxybenzimidazolylcobamide Co-methyltransferase_k1, EC 2.1.1.246, 2.1.1.90
   H [cytosol] + Methanol [cytosol] + 5-Hydroxybenzimidazolylcob(I)amide reduced coblat [cytosol] + Enzyme_GPR_12 → Enzyme_GPR_12_complex
   Genes: (Mbar_A0741 or Mbar_A1064 or Mbar_A3638) and (Mbar_A0740 or Mbar_A1063 or Mbar_A3637) and (Mbar_A1054 or Mbar_A3639)

78. methanol:5-hydroxybenzimidazolylcobamide Co-methyltransferase_k1, EC 2.1.1.246, 2.1.1.90
   Enzyme_GPR_12_complex → H [cytosol] + Methanol [cytosol] + 5-Hydroxybenzimidazolylcob(I)amide reduced coblat [cytosol] + Enzyme_GPR_12
   Genes: (Mbar_A0741 or Mbar_A1064 or Mbar_A3638) and (Mbar_A0740 or Mbar_A1063 or Mbar_A3637) and (Mbar_A1054 or Mbar_A3639)

79. methanol:5-hydroxybenzimidazolylcobamide Co-methyltransferase_k2, EC 2.1.1.246, 2.1.1.90
   Enzyme_GPR_12_complex → H2O [cytosol] + Co-Methyl-Co-5-hydroxybenzimidazolylcobamide [cytosol] + Enzyme_GPR_12
   Genes: (Mbar_A0741 or Mbar_A1064 or Mbar_A3638) and (Mbar_A0740 or Mbar_A1063 or Mbar_A3637) and (Mbar_A1054 or Mbar_A3639)

80. N5,N10-methylene-5,6,7,8-tetrahydromethanopterin synthesis (formaldehyde)_k2
   Enzyme_GPR_383_complex → H2O [cytosol] + N5-N10-methylene-5-6-7-8-tetrahydrosarcinapterin [cytosol] + Enzyme_GPR_383
   Genes: Mbar_A2060

81. Monomethylamine methyltransferase_k2, EC 2.1.1.247, 2.1.1.248
   Enzyme_GPR_13_complex → Ammonium [cytosol] + Co-Methyl-Co-5-hydroxybenzimidazolylcobamide [cytosol] + Enzyme_GPR_13
   Genes: (Mbar_A0841 or Mbar_A1688) and (Mbar_A0843 or Mbar_A0846 or Mbar_A3633) and (Mbar_A0842 or Mbar_A0845 or Mbar_A3634)

82. Dimethylamine methyltransferase_k2, EC 2.1.1.247, 2.1.1.249
   Enzyme_GPR_14_complex → monomethylamine [cytosol] + Co-Methyl-Co-5-hydroxybenzimidazolylcobamide [cytosol] + Enzyme_GPR_14
   Genes: (Mbar_A0841 or Mbar_A1688) and (Mbar_A1506 or Mbar_A3605) and (Mbar_A1501 or Mbar_A3604)

83. Trimethylamine methyltransferase_k2, EC 2.1.1.247, 2.1.1.250
   Enzyme_GPR_1_complex → dimethylamine [cytosol] + Co-Methyl-Co-5-hydroxybenzimidazolylcobamide [cytosol] + Enzyme_GPR_1
   Genes: ((Mbar_A1054 or Mbar_A3639) and Mbar_A1502 and Mbar_A1503) or ((Mbar_A0841 or Mbar_A1688) and Mbar_A1502 and Mbar_A1503)

84. Co-methyl-Co-5-hydroxybenzimidazolylcob(I)amide: coenzyme M methyltransferase_k2
   Enzyme_GPR_15_complex → H [cytosol] + methylcoenzyme-m [cytosol] + 5-Hydroxybenzimidazolylcob(I)amide reduced coblat [cytosol] + Enzyme_GPR_15
   Genes: (Mbar_A1054 or Mbar_A3639) or (Mbar_A0841 or Mbar_A1688) or (Mbar_A1258 or Mbar_A0410 or Mbar_A1713 or Mbar_A2073) or Mbar_A3585

85. Methylthiol: coenzyme M methyltransferase_k2
   Enzyme_GPR_467_complex → methane [cytosol] + Methanethiol [cytosol] + heterodisulfide [cytosol] + Enzyme_GPR_467
   Genes: Mbar_A3585 and Mbar_A3584

86. Methyl coenzyme M reductase_k2
   Enzyme_GPR_276_complex → methane [cytosol] + heterodisulfide [cytosol] + Enzyme_GPR_276
   Genes: Mbar_A0893 and Mbar_A0894 and Mbar_A0895 and Mbar_A0896 and Mbar_A0897

87. Cytosolic Heterodisulphide reductase_k2
   Enzyme_GPR_20_complex → coenzyme-b [cytosol] + coenzyme-m [cytosol] + coenzyme-ferredoxin-420-2-reduced [cytosol] + 4 ferredoxin-oxidized-24Fe-4S [cytosol] + Enzyme_GPR_20
   Genes: (Mbar_A1952 or Mbar_A2589) and (Mbar_A1954 or Mbar_A0639) and (Mbar_A1953 or Mbar_A0640) and Mbar_A2588

88. carbon monoxide dehydrogenase acetyl CoA synthase_k2
   Enzyme_GPR_4_complex → CO2 [cytosol] + Coenzyme-A [cytosol] + 2 ferredoxin-reduced-24Fe-4S [cytosol] + 2 H [cytosol] + N5-methyl-tetrahydrosarcinapterin [cytosol] + Enzyme_GPR_4
   Genes: (Mbar_A0204 or Mbar_A0434) and (Mbar_A0203 or Mbar_A0433) and (Mbar_A0202 or Mbar_A0432) and (Mbar_A0200 or Mbar_A0430) and (Mbar_A0199 or Mbar_A0429) and (Mbar_A3525 or Mbar_A3717) and Mbar_A3526

89. ATP synthase four protons for one ATP_k1, EC 3.6.3.14
   ADP [cytosol] + 4 H [extracellular space] + Phosphate [cytosol] + Enzyme_GPR_218 → Enzyme_GPR_218_complex
   Genes: Mbar_A0384 and Mbar_A0385 and Mbar_A0389 and (Mbar_A0391 or Mbar_A0379) and Mbar_A0386 and (Mbar_A0378 or Mbar_A0390) and Mbar_A0387 and Mbar_A0392 and Mbar_A0388

90. ATP synthase four protons for one ATP_k1, EC 3.6.3.14
   Enzyme_GPR_218_complex → ADP [cytosol] + 4 H [extracellular space] + Phosphate [cytosol] + Enzyme_GPR_218
   Genes: Mbar_A0384 and Mbar_A0385 and Mbar_A0389 and (Mbar_A0391 or Mbar_A0379) and Mbar_A0386 and (Mbar_A0378 or Mbar_A0390) and Mbar_A0387 and Mbar_A0392 and Mbar_A0388

91. ATP synthase four protons for one ATP_k2, EC 3.6.3.14
   ATP [cytosol] + H2O [cytosol] + 3 H [cytosol] + Enzyme_GPR_218 → Enzyme_GPR_218_complex
   Genes: Mbar_A0384 and Mbar_A0385 and Mbar_A0389 and (Mbar_A0391 or Mbar_A0379) and Mbar_A0386 and (Mbar_A0378 or Mbar_A0390) and Mbar_A0387 and Mbar_A0392 and Mbar_A0388

92. ATP synthase four protons for one ATP_k2, EC 3.6.3.14
   Enzyme_GPR_218_complex → ATP [cytosol] + H2O [cytosol] + 3 H [cytosol] + Enzyme_GPR_218
   Genes: Mbar_A0384 and Mbar_A0385 and Mbar_A0389 and (Mbar_A0391 or Mbar_A0379) and Mbar_A0386 and (Mbar_A0378 or Mbar_A0390) and Mbar_A0387 and Mbar_A0392 and Mbar_A0388

Genes: Mbar_A1820, Mbar_A0384, Mbar_A0385, Mbar_A0389, Mbar_A0391, Mbar_A0379, Mbar_A0386, Mbar_A0378, Mbar_A0390, Mbar_A0387, Mbar_A0392, Mbar_A0388, Mbar_A0204, Mbar_A0434, Mbar_A0203, Mbar_A0433, Mbar_A0202, Mbar_A0432, Mbar_A0200, Mbar_A0430, Mbar_A0199, Mbar_A0429, Mbar_A3525, Mbar_A3717, Mbar_A3526, Mbar_A0152, Mbar_A0151, Mbar_A0150, Mbar_A2455, Mbar_A0149, Mbar_A0148, Mbar_A0147, Mbar_A3412, Mbar_A3411, Mbar_A3410, Mbar_A3409, Mbar_A0255, Mbar_A3408, Mbar_A3407, Mbar_A3406, Mbar_A3405, Mbar_A3404, Mbar_A3403, Mbar_A3402, Mbar_A3401, Mbar_A3400, Mbar_A1095, Mbar_A0254, Mbar_A1839, Mbar_A1845, Mbar_A1841, Mbar_A1847, Mbar_A1840, Mbar_A1846, Mbar_A0452, Mbar_A0449, Mbar_A0451, Mbar_A0450, Mbar_A1287, Mbar_A1288, Mbar_A1289, Mbar_A1290, Mbar_A1291, Mbar_A1292, Mbar_A2923, Mbar_A2922, Mbar_A1763, Mbar_A1560, Mbar_A1762, Mbar_A2588, Mbar_A2921, Mbar_A0795, Mbar_A0980, Mbar_A1599, Mbar_A1598, Mbar_A0893, Mbar_A0894, Mbar_A0895, Mbar_A0896, Mbar_A0897, Mbar_A2233, Mbar_A1821, Mbar_A0771, Mbar_A1054, Mbar_A3639, Mbar_A1502, Mbar_A1503, Mbar_A0841, Mbar_A1688, Mbar_A1506, Mbar_A3605, Mbar_A1501, Mbar_A3604, Mbar_A0843, Mbar_A0846, Mbar_A3633, Mbar_A0842, Mbar_A0845, Mbar_A3634, Mbar_A3585, Mbar_A3584, Mbar_A1258, Mbar_A0410, Mbar_A1713, Mbar_A2073, Mbar_A1259, Mbar_A1260, Mbar_A1261, Mbar_A1262, Mbar_A1257, Mbar_A1256, Mbar_A1255, Mbar_A2072, Mbar_A0741, Mbar_A1064, Mbar_A3638, Mbar_A0740, Mbar_A1063, Mbar_A3637, Mbar_A2060, Mbar_A1952, Mbar_A2589, Mbar_A1954, Mbar_A0639, Mbar_A1953, Mbar_A0640